One subsystem of 210.8698 (emmamglass/PATHGENN), a genome-scale metabolic model of Helicobacter pylori: 3 reactions and 5 genes.
The model file names no subsystems; reactions are grouped by the subsystem or pathway that their identifiers have in BiGG, VMH, KEGG or MetaCyc, so a group may be only a fragment of its pathway.
The model names genes by KEGG entries, such as hpa:HPAG1_0885. These are probably homologs, not this organism's own genes.

- Phosphate + Acetyl-CoA ⇌ Acetylphosphate + CoA in the cytosol. Acetyl-Coa:Phosphate Acetyltransferase (EC 2.3.1.8), encoded by hpa:HPAG1_0885 or hpo:HMPREF4655_21138.
- ATP + Acetate ⇌ ADP + Acetylphosphate in the cytosol. Acetate Kinase (Ec:2.7.2.1) (EC 2.7.2.15), encoded by hcn:HPB14_04390 or hpyd:HPOKI128_04335.
- Taurine + (5-L-Glutamyl)-peptide ⇌ 5-Glutamyl-taurine + Peptide in the cytosol. (5-L-Glutamyl)-Peptide:Taurine 5-Glutamyltransferase (EC 2.3.2.2), encoded by hey:MWE_1302.

Genes: hpa:HPAG1_0885, hpo:HMPREF4655_21138, hcn:HPB14_04390, hpyd:HPOKI128_04335, hey:MWE_1302

Subsystem: Taurine and hypotaurine metabolism